AGORA2 Escherichia coli KTE104: Butanoate metabolism
Organism: Escherichia coli KTE104
11 reactions and 14 genes.

1. 2-hydroxyglutarate dehydrogenase (2HYDOGDH), EC 1.1.99.2
   2-Oxoglutarate + H+ + NADH <-> 2-hydroxyglutarate + NAD+  (cytosol)
   Genes: WP_001332164.1 or WP_001467821.1

2. Acetyl-CoA:acetoacetyl-CoA transferase, reversible (ACACCTr), EC 2.8.3.8
   Acetoacetyl-CoA + Acetate <-> Acetoacetate + Acetyl-CoA  (cytosol)
   Genes: (WI5_RS13325 or WI5_RS03230 or WI5_RS16460) and (WI5_RS03230 or WI5_RS16460 or WI5_RS13320)

3. (R)-3-Hydroxybutanoate:NAD+ oxidoreductase (BDH), EC 1.1.1.30
   (R)-3-hydroxybutyrate + NAD+ <-> Acetoacetate + H+ + NADH  (cytosol)
   Genes: WI5_RS10785

4. Acetyl-CoA:butyrate-CoA transferase, reversible (BUTCTr), EC 2.8.3.8
   Acetate + Butanoyl-CoA <-> Acetyl-CoA + Butyrate  (cytosol)
   Genes: (WI5_RS03230 or WI5_RS16460 or WI5_RS13320) and (WI5_RS16460 or WI5_RS13325 or WI5_RS03230)

5. glutaryl-CoA dehydrogenase (GLUTCOADH2), EC 1.3.8.6
   FAD + glutaryl-CoA(5-) + H+ -> crotonoyl-CoA(4-) + CO2 + FADH2  (cytosol)

6. acyl-CoA dehydrogenase (butanoyl-CoA) (ACOAD1), EC 1.3.8.1
   crotonoyl-CoA(4-) + H+ + NADH <-> Butanoyl-CoA + NAD+  (cytosol)
   Genes: WI5_RS04755

7. malate decarboxylating oxidoreductase (decarboxylating) (MALDDH), EC 1.1.1.83
   D-Malate + NAD+ -> CO2 + NADH + Pyruvate  (cytosol)
   Genes: WI5_RS25440 and WI5_RS25440

8. acetoacetyl-CoA reductase reversible (PHPB2i)
   Acetoacetyl-CoA + H+ + NADPH -> (S)-3-hydroxybutanoyl-CoA(4-) + NADP+  (cytosol)
   Genes: WP_000982270.1 or WP_000982270.1

9. (S)-3-Hydroxybutanoyl-coa[c] 3-epimerase (3HBCOAE), EC 5.1.2.3
   (S)-3-hydroxybutanoyl-CoA(4-) <-> (R)-3-hydroxybutanoyl-CoA(4-)  (cytosol)
   Genes: (WI5_RS12750 or WI5_RS04840) or (WI5_RS04840 or WI5_RS12750)

10. succinate-semialdehyde dehydrogenase (NAD), reversible (SSALxr), EC 1.2.1.16, 1.2.1.24
   H2O + NAD+ + Succinic semialdehyde <-> 2 H+ + NADH + Succinate  (cytosol)
   Genes: WI5_RS18070

11. succinate-semialdehyde dehydrogenase (NADP), reversible (SSALyr), EC 1.2.1.16
   H2O + NADP+ + Succinic semialdehyde <-> 2 H+ + NADPH + Succinate  (cytosol)
   Genes: WI5_RS11180

Genes: WP_001332164.1, WP_001467821.1, WI5_RS12750, WI5_RS04840, WI5_RS13325, WI5_RS03230, WI5_RS16460, WI5_RS13320, WI5_RS04755, WI5_RS10785, WI5_RS25440, WP_000982270.1, WI5_RS18070, WI5_RS11180